HS (PaulineGHG/aucomana): (aminomethyl)phosphonate degradation
Organism: an organism or community that the file does not name
7 reactions and 12 genes.

reaction | equation | compartment | EC | gene rule | PMID
INORGPYROPHOSPHAT-RXN: inorganic diphosphatase | H2O + diphosphate => H+ + 2 phosphate | cytosol | - | EcHS_A4479 | -
RXN-17956 | S-adenosyl-L-methionine + α-D-ribose-1-(2-N-acetamidomethylphosphonate) 5-phosphate + a reduced unknown two electron carrier => 5-phospho-α-D-ribose 1,2-cyclic phosphate + N-methylacetamide + 5'-deoxyadenosine + L-methionine + H+ + an oxidized unknown electron carrier | cytosol | - | (EcHS_A4341) or (EcHS_A4339) or (EcHS_A4337) or (EcHS_A4336) or (EcHS_A4338) or (EcHS_A4340) or (EcHS_A4342) | -
RXN0-6710: phosphoribosyl 1,2-cyclic phosphodiesterase | 5-phospho-α-D-ribose 1,2-cyclic phosphate + H2O => α-D-ribose 1,5-bisphosphate + H+ | cytosol | - | EcHS_A4333 | -
RXN0-1401: ATP:ribose-1,5-bisphosphate phosphotransferase | α-D-ribose 1,5-bisphosphate + ATP <=> 5-phospho-α-D-ribose 1-diphosphate + ADP | cytosol | - | EcHS_A4335 | -
ADENPRIBOSYLTRAN-RXN: adenine phosphoribosyltransferase | adenine + 5-phospho-α-D-ribose 1-diphosphate => AMP + diphosphate | cytosol | - | EcHS_A0546 | -
RXN0-7014 | (aminomethyl)phosphonate + acetyl-CoA => (acetamidomethyl)phosphonate + CoA | cytosol | - | EcHS_A4334 | -
RXN-17954: phosphonate C-P lyase system protein PhnL | (acetamidomethyl)phosphonate + ATP => adenine + α-D-ribose 1-(acetamidomethylphosphonate) 5-triphosphate | cytosol | - | (EcHS_A4342) or (EcHS_A4337) | -